Pentose and glucuronate interconversions in Providencia rustigianii DSM 4541
Subsystem of AGORA 1.03 Providencia rustigianii DSM 4541, a genome-scale metabolic model of Providencia rustigianii DSM 4541. It holds 6 reactions and 12 genes.

- D-ribulose 5-phosphate(2-) <=> D-Arabinose 5-phosphate in the cytosol. arabinose-5-phosphate isomerase (EC 5.3.1.13), encoded by 500637.6.peg.5448 or 500637.6.peg.907.
- 2-Dehydro-3-deoxy-D-gluconate + ATP => 2-Dehydro-3-deoxy-D-gluconate 6-phosphate + ADP + H+ in the cytosol. 2-dehydro-3-deoxygluconokinase (EC 2.7.1.178, 2.7.1.45), encoded by 500637.6.peg.389 or 500637.6.peg.6701.
- L-Ribulose 5-phosphate <=> L-Xylulose 5-phosphate in the cytosol. L-ribulose-5-phosphate 3-epimerase, encoded by 500637.6.peg.1119 or 500637.6.peg.5241.
- L-Ribulose 5-phosphate <=> D-xylulose 5-phosphate(2-) in the cytosol. L-ribulose-phosphate 4-epimerase (EC 5.1.3.4), encoded by 500637.6.peg.4684 or 500637.6.peg.748.
- NAD+ + D-ribitol <=> H+ + NADH + D-ribulose in the cytosol. ribitol dehydrogenase (EC 1.1.1.56), encoded by 500637.6.peg.2775 or 500637.6.peg.4090.
- H2O + 2 NAD+ + UDPglucose <=> 3 H+ + 2 NADH + UDP-D-glucuronate in the cytosol. UDPglucoseNAD+ oxidoreductase, encoded by 500637.6.peg.62 or 500637.6.peg.7020.

Genes: 500637.6.peg.5448, 500637.6.peg.907, 500637.6.peg.389, 500637.6.peg.6701, 500637.6.peg.1119, 500637.6.peg.5241, 500637.6.peg.4684, 500637.6.peg.748, 500637.6.peg.2775, 500637.6.peg.4090, 500637.6.peg.62, 500637.6.peg.7020